One subsystem of Pelethosoma_merdigallinarum_corn_gapFilled_adapted (ParkinsonLab/Chicken_microbiome), a genome-scale metabolic model of an organism or community that the file does not name: 3 reactions.
The model file names no subsystems; reactions are grouped by the subsystem or pathway that their identifiers have in BiGG, VMH, KEGG or MetaCyc, so a group may be only a fragment of its pathway.

reaction | equation | compartment | EC | gene rule | PMID
(R)-Propane-1,2-diol transport via diffusion (extracellular to periplasm) | (R)-1,2-Propanediol [cytosol] ⇌ (R)-1,2-Propanediol [extracellular space] | several | - | - | -
Dimethyl sulfoxide transport via diffusion (extracellular to periplasm) | DMSO [cytosol] ⇌ DMSO [extracellular space] | several | - | - | -
Indole transport via diffusion (extracellular to periplasm) | indol [cytosol] ⇌ indol [extracellular space] | several | - | - | -

Subsystem: Transport, Outer Membrane Porin